Secondary transporters in an organism or community that the file does not name
Subsystem of SRR9220358.asm1 (Gibbons-Lab/2021_microbiome_course_data), a genome-scale metabolic model of an organism or community that the file does not name. It holds 8 reactions and 10 genes.
The model file names no subsystems; reactions are grouped by the subsystem or pathway that their identifiers have in BiGG, VMH, KEGG or MetaCyc, so a group may be only a fragment of its pathway.

1. CAt6
   Calcium [cytosol] + Sodium [extracellular space] <=> Calcium [extracellular space] + Sodium [cytosol]
   Genes: k141_94_194

2. 2-dehydro-3-deoxy-D-gluconate transport via proton symport, reversible
   2-Dehydro-3-deoxy-D-gluconate [extracellular space] + H+ [extracellular space] => 2-Dehydro-3-deoxy-D-gluconate [cytosol] + H+ [cytosol]
   Genes: k141_52_55

3. GALt2_3
   Beta D-Galactose [extracellular space] + H+ [extracellular space] => Beta D-Galactose [cytosol] + H+ [cytosol]

4. NAt6
   H+ [extracellular space] + Sodium [extracellular space] => H+ [cytosol] + Sodium [cytosol]
   Genes: k141_76_343 or k141_94_254

5. D sorbitol transport in via proton symport
   H+ [extracellular space] + D-Sorbitol [extracellular space] => H+ [cytosol] + D-Sorbitol [cytosol]
   Genes: k141_62_94

6. XANt3
   Uracil [extracellular space] + Xanthine [extracellular space] => Uracil [cytosol] + Xanthine [cytosol]
   Genes: k141_28_179

7. Major Facilitator(MFS) TCDB:2.A.18.6.3
   L-Aspartate [extracellular space] + Sodium [extracellular space] => L-Aspartate [cytosol] + Sodium [cytosol]
   Genes: k141_28_112 or k141_70_57 or k141_79_231

8. Major Facilitator(MFS) TCDB:2.A.1.14.6
   Sodium [extracellular space] + Phosphate [extracellular space] => Sodium [cytosol] + Phosphate [cytosol]
   Genes: k141_70_136